Pathway: Phosphonate and phosphinate metabolism - Pseudomonas sp. RU47
KEGG pathway psru00440
Organism: Pseudomonas sp. RU47 (Prokaryotes > Bacteria > other Gammaproteobacteria > Pseudomonas)
Projected from a reference pathway through KEGG orthologs, so not all of it need apply to this organism.
Only part of this genome's gene assignments is listed here.
Class: Metabolism > Metabolism of other amino acids

Natural products containing carbon-phosphorous bonds, so-called C-P compounds, are derivatives of phosphonate and phosphinate with substitution of alkyl group for hydrogen of phosphorus-hydrogen bonds. C-P compounds have been found in many organisms, but only protists and bacteria, mostly Actinobacteria, have biosynthetic capacity. A common reaction in the biosynthetic pathway is C-P bond forming reaction from phosphoenolpyruvate (PEP) to phosphonopyruvate (PnPy) catalyzed by PEP phosphomutase. 2-Aminoethylphosphonate (AEP) is the most abundant C-P compound in the natural world. AEP derivatives include phosphonoprotein, phosphonoglycan, and phosphonolipid. Other known C-P compounds are bioactive substances used in medicine (antibiotics) and agriculture (herbicide) such as fosfomycin, FR-33289, rhizocticin, and bialaphos.

Reactions
- Phosphonoacetaldehyde => Acetaldehyde. Phosphonoacetaldehyde + H2O <=> Acetaldehyde + Orthophosphate (R00747, EC 3.11.1.1). Catalysed by phosphonoacetaldehyde hydrolase: CCX46_19220.
